# Two-component system - Riemerella anatipestifer RA-GD
KEGG pathway rar02020
Organism: Riemerella anatipestifer RA-GD (Prokaryotes > Bacteria > Bacteroidota > Riemerella)
Genes are placed on KEGG's reference pathway by orthology. The organism may not use every step.
Class: Environmental Information Processing > Signal transduction

Interactions and regulation (reference wiring, genes placed by orthology):
- Key: -> activation, -| inhibition, => induced expression, =| repressed expression, --- binding, -+- dissociation, ..> indirect effect, -/- lost interaction, ... state change.
- Orthophosphate is linked to RIA_1081 [phoR] (relation type not given)
- RIA_1081 [phoR] -> RIA_0535 [phoB1] (phosphorylation)
- RIA_0535 [phoB1] => RIA_0442 [ALP]/RIA_1715 [ALP]; RIA_1217 [phoD]

Genes:
- RIA_1081: histidine kinase [K07636; EC 2.7.13.3]
- RIA_0535: Signal transduction response regulator, receiver region [K07658]
- RIA_0442: Alkaline phosphatase [K01077; EC 3.1.3.1]
- RIA_1715: Alkaline phosphatase [K01077; EC 3.1.3.1]
- RIA_1217: putative phosphodiesterase/alkaline phosphatase D [K01113; EC 3.1.3.1]
- RIA_1284: Trypsin-like serine protease [K04771; EC 3.4.21.107]
- dnaA (RIA_0143): DnaA [K02313]
- RIA_1219: TonB-dependent receptor plug [K19611]
- RIA_0945: Glutamine synthetase, catalytic region [K01915; EC 6.3.1.2]
- RIA_1553: Acetyl-CoA acetyltransferase [K00626; EC 2.3.1.9]
- RIA_0647: DNA-directed RNA polymerase specialized sigma subunit, sigma54-like protein [K03092]
- RIA_0506: transcriptional regulator, Crp/Fnr family [K10914]
- RIA_0523: Response regulator [K07720]
- RIA_0510: Cytochrome c551/c552 [K08738]
- RIA_1996: cytochrome c551/c552 [K08738]
- RIA_0712: Cbb3-type cytochrome oxidase, subunit 1 [K15862; EC 7.1.1.9]
- RIA_0713: hypothetical protein [K00407]
- RIA_0714: cytochrome c oxidase, cbb3-type, subunit III [K00406]
- RIA_1214: outer membrane efflux protein [K12340]
- RIA_1489: periplasmic protein involved in polysaccharide export [K01991]
- RIA_0142: Protein-tyrosine-phosphatase [K25307; EC 3.1.3.48]
- RIA_1490: ATPases involved in chromosome partitioning [K16692; EC 2.7.10.3]
- RIA_1002: ATPases involved in chromosome partitioning [K16692; EC 2.7.10.3]
